Cardiolipin Biosynthesis CL(15:0/i-19:0/i-19:0/i-21:0) (SMP0205500)

Organism: Homo sapiens
Category: Metabolite Pathway / Metabolic

Reactions among these elements
1. Dihydroxyacetone phosphate + NADH => Glycerol 3-phosphate + NAD; catalysed by Glycerol-3-phosphate dehydrogenase [NAD(+)], cytoplasmic (GPD1)
2. Pentadecanoyl-CoA + Glycerol 3-phosphate => Coenzyme A + LysoPA(15:0/0:0); catalysed by Glycerol-3-phosphate acyltransferase (GPAM), glycerol-3-phosphate acyltransferase

Proteins
Glycerol-3-phosphate dehydrogenase [NAD(+)], cytoplasmic (GPD1, P21695); 1-Acyl-sn-glycerol-3-phosphate acyltransferase epsilon (AGPAT5, Q9NUQ2); Phosphatidate cytidylyltransferase 2 (CDS2, O95674); CDP-diacylglycerol--glycerol-3-phosphate 3-phosphatidyltransferase, mitochondrial (PGS1, Q32NB8); Phosphatidylglycerophosphatase and protein-tyrosine phosphatase 1 (PTPMT1, Q8WUK0); Cardiolipin synthase (CRLS1, Q9UJA2); Glycerol-3-phosphate acyltransferase

Genes in the diagram
GPAM

Metabolites
CDP-DG(i-19:0/i-21:0); Coenzyme A; Cytidine monophosphate; Cytidine triphosphate; Dihydroxyacetone phosphate; Glycerol 3-phosphate; Hydrogen Ion; Isononadecanoyl-CoA; LysoPA(15:0/0:0); NAD; NADH; Pentadecanoyl-CoA; PG(16:0/16:0); PGP(15:0/i-19:0); Phosphate; Pyrophosphate; Water

Description
Cardiolipin (CL) is an important component of the inner mitochondrial membrane where it constitutes about 20% of the total lipid composition. It is essential for the optimal function of numerous enzymes that are involved in mitochondrial energy metabolism (Wikipedia). Cardiolipin biosynthesis occurs mainly in the mitochondria, but there also exists an alternative synthesis route for CDP-diacylglycerol that takes place in the endoplasmic reticulum. This second route may supplement this pathway. All membrane-localized enzymes are coloured dark green in the image. First, dihydroxyacetone phosphate (or glycerone phosphate) from glycolysis is used by the cytosolic enzyme glycerol-3-phosphate dehydrogenase [NAD(+)] to synthesize sn-glycerol 3-phosphate. Second, the mitochondrial outer membrane enzyme glycerol-3-phosphate acyltransferase esterifies an acyl-group to the sn-1 position of sn-glycerol 3-phosphate to form 1-acyl-sn-glycerol 3-phosphate (lysophosphatidic acid or LPA). Third, the enzyme 1-acyl-sn-glycerol-3-phosphate acyltransferase converts LPA into phosphatidic acid (PA or 1,2-diacyl-sn-glycerol 3-phosphate) by esterifying an acyl-group to the sn-2 position of the glycerol backbone. PA is then transferred to the inner mitochondrial membrane to continue cardiolipin synthesis. Fourth, magnesium-dependent phosphatidate cytidylyltransferase catalyzes the conversion of PA into CDP-diacylglycerol. Fifth, CDP-diacylglycerol--glycerol-3-phosphate 3-phosphatidyltransferase synthesizes phosphatidylglycerophosphate (PGP). Sixth, phosphatidylglycerophosphatase and protein-tyrosine phosphatase dephosphorylates PGP to form phosphatidylglycerol (PG). Last, cardiolipin synthase catalyzes the synthesis of cardiolipin by transferring a phosphatidyl group from a second CDP-diacylglycerol to PG. It requires a divalent metal cation cofactor.

References
PMID 16678169, PMID 21173190, PMID 22409430, PMID 16460752, PMID 24549054, PMID 7772607, PMID 14702039, PMID 17974005